Transport [c, m] in Saccharomyces cerevisiae S288C
Subsystem of tarmodooiiiuuu (hongzhonglu/AlphaGEM), a genome-scale metabolic model of Saccharomyces cerevisiae S288C. It holds 118 reactions and 21 genes.

1. 3-hexaprenyl-4,5-dihydroxybenzoate transport (r_1100)
   3-hexaprenyl-4,5-dihydroxybenzoic acid [cytosol] ⇌ 3-hexaprenyl-4,5-dihydroxybenzoic acid [mitochondrion]
   Evidence: PMID 11583838
   MetaNetX MNXR94863

2. ADP/ATP transporter (r_1110)
   ADP [cytosol] + ATP [mitochondrion] ⇌ ADP [mitochondrion] + ATP [cytosol]
   Genes: O94344 or Q09188
   Evidence: PMID 22672422, 7003152, 14998997
   KEGG R00124; MetaNetX MNXR96123

3. carnithine-acetylcarnithine carrier (r_1120)
   (R)-carnitine [mitochondrion] + O-acetylcarnitine [cytosol] → (R)-carnitine [cytosol] + O-acetylcarnitine [mitochondrion]
   Genes: O94344
   MetaNetX MNXR96898

4. coenzyme A transport (r_1129)
   CoA [cytosol] → CoA [mitochondrion]
   Genes: O13805
   Evidence: PMID 11158296
   MetaNetX MNXR96815

5. CTP transport (r_1130)
   CMP [mitochondrion] + CTP [cytosol] + H+ [cytosol] → CMP [cytosol] + CTP [mitochondrion] + H+ [mitochondrion]
   Genes: Q9P6L7
   Evidence: PMID 16844075

6. CTP/CMP antiport (r_1131)
   CMP [mitochondrion] + CTP [cytosol] + 2 H+ [cytosol] → CMP [cytosol] + CTP [mitochondrion] + 2 H+ [mitochondrion]
   Genes: Q9P6L7
   Evidence: PMID 16194150
   MetaNetX MNXR96947

7. D-lactate transport (r_1137)
   (R)-lactate [cytosol] + H+ [cytosol] → (R)-lactate [mitochondrion] + H+ [mitochondrion]
   Evidence: PMID 14871487
   MetaNetX MNXR97838

8. D-lactate/pyruvate antiport (r_1138)
   (R)-lactate [cytosol] + pyruvate [mitochondrion] ⇌ (R)-lactate [mitochondrion] + pyruvate [cytosol]
   Evidence: PMID 14871487
   MetaNetX MNXR97839

9. fadH2 transport (r_1151)
   FADH2 [mitochondrion] → FADH2 [cytosol]
   Genes: O13660
   Evidence: PMID 8631763
   MetaNetX MNXR99212

10. GTP/GDP translocase (r_1175)
   GDP [mitochondrion] + GTP [cytosol] + H+ [cytosol] → GDP [cytosol] + GTP [mitochondrion] + H+ [mitochondrion]
   Genes: O74439
   Evidence: PMID 14998997
   MetaNetX MNXR100461

11. iron (II) transport (r_1179)
   iron(2+) [cytosol] → iron(2+) [mitochondrion]
   Genes: O14281
   Evidence: PMID 9660806
   MetaNetX MNXR99505

12. isopentenyl diphosphate transport (r_1182)
   isopentenyl diphosphate [cytosol] ⇌ isopentenyl diphosphate [mitochondrion]
   Evidence: PMID 11583838
   MetaNetX MNXR100876

13. NAD transport (r_1229)
   NAD [cytosol] → NAD [mitochondrion]
   Genes: Q9UTD6
   Evidence: PMID 16291748, 9169870
   MetaNetX MNXR101900

14. NAD transport (r_1230)
   dAMP [mitochondrion] + NAD [cytosol] → dAMP [cytosol] + NAD [mitochondrion]
   Genes: Q9UTD6
   Evidence: PMID 16291748

15. NAD transport (r_1231)
   AMP [mitochondrion] + NAD [cytosol] → AMP [cytosol] + NAD [mitochondrion]
   Genes: Q9UTD6
   Evidence: PMID 16291748

16. NAD transport (r_1232)
   dGMP [mitochondrion] + NAD [cytosol] → dGMP [cytosol] + NAD [mitochondrion]
   Genes: Q9UTD6
   Evidence: PMID 16291748

17. ornithine transport (r_1237)
   H+ [cytosol] + ornithine [mitochondrion] → H+ [mitochondrion] + ornithine [cytosol]
   Genes: Q09834
   Evidence: PMID 10428783
   MetaNetX MNXR102225

18. oxaloacetate transport (r_1239)
   H+ [cytosol] + oxaloacetate [cytosol] → H+ [mitochondrion] + oxaloacetate [mitochondrion]
   Genes: Q9UTN1
   MetaNetX MNXR102102

19. pentaprenyl diphosphate transport (r_1242)
   pentaprenyl diphosphate [cytosol] ⇌ pentaprenyl diphosphate [mitochondrion]
   Evidence: PMID 11583838
   MetaNetX MNXR102483

20. phosphate transport (r_1245)
   H+ [cytosol] + phosphate [cytosol] → H+ [mitochondrion] + phosphate [mitochondrion]
   Genes: Q9P7V8
   MetaNetX MNXR102872

21. S-adenosyl-L-methionine transport (r_1256)
   S-adenosyl-L-methionine [cytosol] ⇌ S-adenosyl-L-methionine [mitochondrion]
   Genes: Q10442
   Evidence: PMID 14609944
   MetaNetX MNXR95809

22. thiamine diphosphate transport (r_1269)
   TDP [cytosol] → TDP [mitochondrion]
   Genes: O94370
   Evidence: PMID 12411483
   MetaNetX MNXR104824

23. UTP transport (r_1275)
   FMN [mitochondrion] + H+ [cytosol] + UMP [mitochondrion] + UTP [cytosol] → FMN [cytosol] + H+ [mitochondrion] + UMP [cytosol] + UTP [mitochondrion]
   Genes: Q9P6L7
   Evidence: PMID 16844075

24. UTP/UMP antiport (r_1276)
   2 H+ [cytosol] + UMP [mitochondrion] + UTP [cytosol] → 2 H+ [mitochondrion] + UMP [cytosol] + UTP [mitochondrion]
   Genes: Q9P6L7
   Evidence: PMID 16194150
   MetaNetX MNXR105175

25. 2-dehydro-3-deoxy-D-arabino-heptonate7-phohsphate transport (r_1567)
   7-phospho-2-dehydro-3-deoxy-D-arabino-heptonic acid [cytosol] ⇌ 7-phospho-2-dehydro-3-deoxy-D-arabino-heptonic acid [mitochondrion]
   MetaNetX MNXR94782

26. 2-dehydropantoate transport (r_1568)
   2-dehydropantoate [cytosol] ⇌ 2-dehydropantoate [mitochondrion]
   MetaNetX MNXR94793

27. 2-isopropylmalate transport (r_1574)
   2-isopropylmalate [cytosol] ⇌ 2-isopropylmalate [mitochondrion]
   Genes: Q9UTN1

28. 2-methyl-1-butanol transport (r_1576)
   2-methylbutanol [cytosol] ⇌ 2-methylbutanol [mitochondrion]
   MetaNetX MNXR94810

29. 2-methylbutanal transport (r_1579)
   2-methylbutanal [cytosol] ⇌ 2-methylbutanal [mitochondrion]
   MetaNetX MNXR94809

30. 2-methylpropanal transport (r_1583)
   isobutyraldehyde [cytosol] ⇌ isobutyraldehyde [mitochondrion]
   MetaNetX MNXR94812

31. 2-phenylethanol transport (r_1591)
   2-phenylethanol [mitochondrion] ⇌ 2-phenylethanol [cytosol]
   MetaNetX MNXR94828

32. 3-carboxy-4-methyl-2-oxopentanoate transport (r_1595)
   (2S)-2-isopropyl-3-oxosuccinate [cytosol] ⇌ (2S)-2-isopropyl-3-oxosuccinate [mitochondrion]
   MetaNetX MNXR94859

33. 3-methyl-2-oxopentanoate transport (r_1596)
   (S)-3-methyl-2-oxopentanoate [cytosol] ⇌ (S)-3-methyl-2-oxopentanoate [mitochondrion]
   MetaNetX MNXR94926

34. 3-methylbutanal transport (r_1600)
   3-methylbutanal [cytosol] ⇌ 3-methylbutanal [mitochondrion]
   MetaNetX MNXR137944
   Note: MetaNetX ID curated (PR #220)

35. 3-octaprenyl-4-hydroxybenzoate transport (r_1601)
   3-hexaprenyl-4-hydroxybenzoic acid [cytosol] ⇌ 3-hexaprenyl-4-hydroxybenzoic acid [mitochondrion]
   MetaNetX MNXR94966

36. 4-aminobenzoate transport (r_1606)
   4-aminobenzoate [cytosol] ⇌ 4-aminobenzoate [mitochondrion]
   MetaNetX MNXR94995

37. 4-aminobutanal transport (r_1607)
   4-aminobutanal [cytosol] ⇌ 4-aminobutanal [mitochondrion]
   MetaNetX MNXR94992

38. 4-aminobutyrate transport (r_1608)
   gamma-aminobutyrate [cytosol] ⇌ gamma-aminobutyrate [mitochondrion]
   MetaNetX MNXR94993

39. 4-hydroxy-2-oxoglutarate transport (r_1609)
   4-hydroxy-2-oxoglutarate [cytosol] ⇌ 4-hydroxy-2-oxoglutarate [mitochondrion]
   MetaNetX MNXR95001

40. 4-hydroxybenzoate transport (r_1611)
   4-hydroxybenzoate [cytosol] ⇌ 4-hydroxybenzoate [mitochondrion]
   MetaNetX MNXR95013

41. 5-aminolevulinate transport (r_1622)
   5-aminolevulinate [cytosol] ⇌ 5-aminolevulinate [mitochondrion]
   MetaNetX MNXR95062

42. acetaldehyde transport (r_1632)
   acetaldehyde [mitochondrion] ⇌ acetaldehyde [cytosol]
   MetaNetX MNXR95212

43. adenine transport (r_1640)
   adenine [cytosol] ⇌ adenine [mitochondrion]
   MetaNetX MNXR95445

44. adenosine 3',5'-bisphosphate transport (r_1642)
   adenosine 3',5'-bismonophosphate [cytosol] ⇌ adenosine 3',5'-bismonophosphate [mitochondrion]
   Genes: Q8TFH2
   MetaNetX MNXR102382

45. arginine transport (r_1657)
   H+ [cytosol] + L-arginine [cytosol] → H+ [mitochondrion] + L-arginine [mitochondrion]
   Genes: Q10482
   Evidence: PMID 9874237
   MetaNetX MNXR95953

46. CO2 transport (r_1696)
   CO2 [cytosol] ⇌ CO2 [mitochondrion]
   MetaNetX MNXR96810

47. D-erythrose 4-phosphate transport (r_1708)
   D-erythrose 4-phosphate [cytosol] ⇌ D-erythrose 4-phosphate [mitochondrion]
   MetaNetX MNXR97843

48. dhnpt transport (r_1738)
   7,8-dihydroneopterin [cytosol] ⇌ 7,8-dihydroneopterin [mitochondrion]

49. dihydrofolate transport (r_1743)
   dihydrofolic acid [cytosol] ⇌ dihydrofolic acid [mitochondrion]
   MetaNetX MNXR97404

50. dihydropteroate transport (r_1745)
   7,8-dihydropteroate [cytosol] ⇌ 7,8-dihydropteroate [mitochondrion]
   MetaNetX MNXR142733
   Note: MetaNetX ID curated (PR #220)

51. dihydroxyacetone phosphate transport (r_1746)
   dihydroxyacetone phosphate [mitochondrion] ⇌ dihydroxyacetone phosphate [cytosol]
   Evidence: PMID 22672422
   MetaNetX MNXR97366

52. ethanol transport, mitochondrial (r_1763)
   ethanol [cytosol] ⇌ ethanol [mitochondrion]
   MetaNetX MNXR97980

53. farnesyl diphosphate transport (r_1766)
   farnesyl diphosphate [cytosol] ⇌ farnesyl diphosphate [mitochondrion]
   MetaNetX MNXR99646

54. formate transport (r_1794)
   formate [mitochondrion] → formate [cytosol]
   MetaNetX MNXR99620

55. glycerol-3-phosphate shuttle (r_1809)
   glycerol 3-phosphate [cytosol] ⇌ glycerol 3-phosphate [mitochondrion]
   Evidence: PMID 22672422
   MetaNetX MNXR100308

56. glycine transport (r_1811)
   L-glycine [cytosol] ⇌ L-glycine [mitochondrion]
   Genes: Q10248
   MetaNetX MNXR100371

57. glycoaldehyde transport (r_1812)
   glycolaldehyde [cytosol] ⇌ glycolaldehyde [mitochondrion]
   MetaNetX MNXR100061

58. guanine transport (r_1819)
   guanine [cytosol] ⇌ guanine [mitochondrion]
   MetaNetX MNXR100465

59. guanosine transport (r_1822)
   guanosine [cytosol] → guanosine [mitochondrion]
   MetaNetX MNXR100433

60. L-histidine transport, mitochondrial (r_1837)
   L-histidine [cytosol] → L-histidine [mitochondrion]
   Genes: Q10482
   MetaNetX MNXR100649

61. hydroxymethylglutaryl-CoA transport (r_1840)
   3-hydroxy-3-methylglutaryl-CoA [cytosol] ⇌ 3-hydroxy-3-methylglutaryl-CoA [mitochondrion]
   MetaNetX MNXR100661

62. indole-3-acetaldehyde transport (r_1844)
   indol-3-ylacetaldehyde [cytosol] ⇌ indol-3-ylacetaldehyde [mitochondrion]
   MetaNetX MNXR100791

63. indole-3-acetate transport (r_1846)
   indole-3-acetate [cytosol] ⇌ indole-3-acetate [mitochondrion]
   MetaNetX MNXR100833

64. isoamyl alcohol transport (r_1864)
   isoamylol [cytosol] ⇌ isoamylol [mitochondrion]
   MetaNetX MNXR100775

65. isobutyl alcohol transport (r_1869)
   isobutanol [cytosol] ⇌ isobutanol [mitochondrion]
   MetaNetX MNXR100780

66. L-alanine transport (r_1874)
   L-alanine [mitochondrion] → L-alanine [cytosol]
   MetaNetX MNXR95706

67. L-carnitine transport (r_1882)
   (R)-carnitine [mitochondrion] → (R)-carnitine [cytosol]
   Genes: O94344
   MetaNetX MNXR96906

68. L-erythro-4-hydroxyglutamate transport (r_1884)
   erythro-4-hydroxy-L-glutamic acid [cytosol] ⇌ erythro-4-hydroxy-L-glutamic acid [mitochondrion]
   MetaNetX MNXR97841

69. L-isoleucine transport (r_1898)
   L-isoleucine [mitochondrion] → L-isoleucine [cytosol]
   MetaNetX MNXR100824

70. L-proline transport (r_1905)
   L-proline [cytosol] ⇌ L-proline [mitochondrion]
   MetaNetX MNXR103213

71. lysine transport (r_1919)
   L-lysine [cytosol] → L-lysine [mitochondrion]
   Genes: Q10482
   MetaNetX MNXR101269

72. NH3 transport (r_1965)
   ammonium [cytosol] ⇌ ammonium [mitochondrion]
   MetaNetX MNXR101950

73. O-acetylcarnintine transport into mitochondria (r_1976)
   O-acetylcarnitine [cytosol] → O-acetylcarnitine [mitochondrion]
   Genes: O94344
   MetaNetX MNXR95412

74. O2 transport (r_1978)
   oxygen [cytosol] ⇌ oxygen [mitochondrion]
   MetaNetX MNXR102090

75. panthetheine 4'-phosphate transport (r_1996)
   pantetheine 4'-phosphate [cytosol] ⇌ pantetheine 4'-phosphate [mitochondrion]
   MetaNetX MNXR102344

76. phenylacetaldehyde transport (r_2003)
   phenylacetaldehyde [cytosol] ⇌ phenylacetaldehyde [mitochondrion]
   MetaNetX MNXR102312

77. phenylalanine transport (r_2004)
   L-phenylalanine [cytosol] → L-phenylalanine [mitochondrion]
   MetaNetX MNXR102637

78. protoporphyrinogen IX transport (r_2022)
   protoporphyrinogen [cytosol] ⇌ protoporphyrinogen [mitochondrion]
   MetaNetX MNXR103127

79. PRPP transport (r_2023)
   PRPP [cytosol] ⇌ PRPP [mitochondrion]
   MetaNetX MNXR103216

80. pyrophosphate transport (r_2032)
   diphosphate [cytosol] ⇌ diphosphate [mitochondrion]
   MetaNetX MNXR103112

81. quinolinate transport (r_2036)
   quinolinate [cytosol] ⇌ quinolinate [mitochondrion]
   MetaNetX MNXR103401

82. riboflavin transport (r_2039)
   riboflavin [cytosol] → riboflavin [mitochondrion]
   MetaNetX MNXR104033

83. S-adenosyl-L-homocysteine transport (r_2042)
   S-adenosyl-L-homocysteine [cytosol] ⇌ S-adenosyl-L-homocysteine [mitochondrion]
   MetaNetX MNXR95626

84. tryptophan transport (r_2082)
   L-tryptophan [cytosol] → L-tryptophan [mitochondrion]
   MetaNetX MNXR104949

85. tryptophol transport (r_2085)
   tryptophol [cytosol] ⇌ tryptophol [mitochondrion]
   MetaNetX MNXR100834

86. tyrosine transport (r_2086)
   L-tyrosine [cytosol] → L-tyrosine [mitochondrion]
   MetaNetX MNXR105002

87. valine transport (r_2093)
   L-valine [cytosol] ⇌ L-valine [mitochondrion]
   MetaNetX MNXR105190

88. water diffusion (r_2096)
   H2O [cytosol] ⇌ H2O [mitochondrion]
   MetaNetX MNXR98641

89. proton leak (r_2129)
   H+ [cytosol] → H+ [mitochondrion]
   Evidence: PMID 22672422
   MetaNetX MNXR100765

90. heme a transport (r_4040)
   heme a [mitochondrion] ⇌ heme a [cytosol]

91. Magnesium transporter MRS2, mitochondrial (RNA-splicing protein MRS2) (r_4327)
   Mg(2+) [cytosol] ⇌ Mg(2+) [mitochondrion]
   Genes: P87149
   Note: added after new annotation (PR #142)

92. Iron-sulfur clusters transporter ATM1, mitochondrial (r_4337)
   ATP [mitochondrion] + H2O [mitochondrion] + porphyrin [mitochondrion] ⇌ ADP [mitochondrion] + H+ [mitochondrion] + phosphate [mitochondrion] + porphyrin [cytosol]
   Genes: O14286
   Note: added after new annotation (PR #142)

93. N-acetyl-L-glutamate transport (r_4476)
   N-acetyl-L-glutamate [cytosol] ⇌ N-acetyl-L-glutamate [mitochondrion]
   Note: added after the Biolog update (PR #149); N-acetyl-L-glutamate_N Source

94. nicotinate transport (r_4605)
   H+ [cytosol] + nicotinate [cytosol] ⇌ H+ [mitochondrion] + nicotinate [mitochondrion]
   MetaNetX MNXR101858
   Note: added after Gapfilling (PR #185); seed:rxn12806; unknown transporter

95. propionyl-CoA transport (r_4608)
   ATP [cytosol] + H2O [cytosol] + propionyl-CoA [cytosol] → ADP [mitochondrion] + H+ [mitochondrion] + phosphate [mitochondrion] + propionyl-CoA [mitochondrion]
   MetaNetX MNXR106312
   Note: added after Gapfilling (PR #185); unknown transporter

96. oleate transport (r_4613)
   oleate [cytosol] ⇌ oleate [mitochondrion]
   MetaNetX MNXR99110
   Note: added after Gapfilling (PR #185); rhea:33655; unknown transporter

97. L-glutamine transport (r_4615)
   L-glutamine [cytosol] ⇌ L-glutamine [mitochondrion]
   MetaNetX MNXR100259
   Note: added after Gapfilling (PR #185); seed:rxn08625; unknown transporter

98. O-acetyl-L-serine transport (r_4621)
   O-acetyl-L-serine [cytosol] ⇌ O-acetyl-L-serine [mitochondrion]
   MetaNetX MNXR95416
   Note: added after Gapfilling (PR #185); rhea:29659;unknown transporter

99. hydrogen sulfide transport (r_4622)
   hydrogen sulfide [cytosol] ⇌ hydrogen sulfide [mitochondrion]
   MetaNetX MNXR100494
   Note: added after Gapfilling (PR #185); seed:rxn08689; unknown transporter

100. L-cysteinylglycine transport (r_4623)
   H+ [cytosol] + L-cysteinylglycine [cytosol] ⇌ H+ [mitochondrion] + L-cysteinylglycine [mitochondrion]
   MetaNetX MNXR97002
   Note: added after Gapfilling (PR #185); seed:rxn05529; unknown transporter

101. thiosulfate transport (r_4625)
   thiosulfate [cytosol] ⇌ thiosulfate [mitochondrion]
   MetaNetX MNXR104966
   Note: added after Gapfilling (PR #185); rhea:32807; unknown transporter

102. sulphite transport (r_4626)
   sulphite [cytosol] ⇌ sulphite [mitochondrion]
   MetaNetX MNXR104460
   Note: added after Gapfilling (PR #185); seed:rxn09260; unknown transporter

103. ethyl hexanoate transport, mitochondrial (r_4634)
   ethyl hexanoate [mitochondrion] ⇌ ethyl hexanoate [cytosol]
   Note: added for FA ester pathways (PR #190)

104. ethyl octanoate transport, mitochondrial (r_4635)
   ethyl octanoate [mitochondrion] ⇌ ethyl octanoate [cytosol]
   Note: added for FA ester pathways (PR #190)

105. ethyl butanoate transport, mitochondrial (r_4636)
   ethyl butanoate [mitochondrion] ⇌ ethyl butanoate [cytosol]
   Note: added for FA ester pathways (PR #190)

106. hexyl acetate transport, mitochondrial (r_4637)
   hexyl acetate [mitochondrion] → hexyl acetate [cytosol]
   Note: added for FA ester pathways (PR #190)

107. ethyl decanoate transport, mitochondrial (r_4638)
   ethyl decanoate [mitochondrion] → ethyl decanoate [cytosol]
   Note: added for FA ester pathways (PR #190)

108. ethyl acetate transport, mitochondrial (r_4650)
   ethyl acetate [mitochondrion] → ethyl acetate [cytosol]
   Note: added for FA ester pathways (PR #190)

109. 1-propyl alcohol transport, mitochondrial (r_4655)
   propanol [mitochondrion] ⇌ propanol [cytosol]
   Note: added for FA ester pathways (PR #190)

110. methionol transport, mitochondrial (r_4664)
   methionol [mitochondrion] ⇌ methionol [cytosol]
   Note: added for FA ester pathways (PR #190)

111. tyrosol transport, mitochondrial (r_4673)
   tyrosol [mitochondrion] ⇌ tyrosol [cytosol]
   Note: added for FA ester pathways (PR #190)

112. ethyl propionate transport, mitochondrial (r_4697)
   ethyl propionate [mitochondrion] ⇌ ethyl propionate [cytosol]
   Note: added for FA ester pathways (PR #190)

113. 2-oxoadipate and 2-oxoglutarate transport (r_1099)
   2-oxoadipic acid [mitochondrion] + 2-oxoglutarate [cytosol] ⇌ 2-oxoadipic acid [cytosol] + 2-oxoglutarate [mitochondrion]
   Genes: Q09834 or Q9P3T7
   Evidence: PMID 16844075, 11013234
   MetaNetX MNXR94819

114. AKG transporter, mitochonrial (r_1112)
   2-oxoglutarate [cytosol] + citrate [mitochondrion] ⇌ 2-oxoglutarate [mitochondrion] + citrate [cytosol]
   Genes: P78763
   Evidence: PMID 20371607
   MetaNetX MNXR95654

115. oxoglutarate/malate exchange (r_2132)
   (S)-malate [cytosol] + 2-oxoglutarate [mitochondrion] → (S)-malate [mitochondrion] + 2-oxoglutarate [cytosol]
   Genes: Q09834 or Q9P3T7
   Evidence: PMID 16844075
   MetaNetX MNXR95659

116. citrate transport (r_1126)
   (S)-malate [mitochondrion] + citrate [cytosol] ⇌ (S)-malate [cytosol] + citrate [mitochondrion]
   Genes: O13844
   MetaNetX MNXR96753

117. citrate transport (r_1127)
   citrate [cytosol] + phosphoenolpyruvate [mitochondrion] ⇌ citrate [mitochondrion] + phosphoenolpyruvate [cytosol]
   Genes: O13844
   MetaNetX MNXR96754

118. citrate transport (r_1128)
   citrate [cytosol] + isocitrate [mitochondrion] ⇌ citrate [mitochondrion] + isocitrate [cytosol]
   Genes: O13844
   MetaNetX MNXR96755

Genes: Q09834, Q9P3T7, O94344, Q09188, P78763, O13844, O13805, Q9P6L7, O13660, O74439, O14281, Q9UTD6, Q9UTN1, Q9P7V8, Q10442, O94370, Q8TFH2, Q10482, Q10248, P87149, O14286